Cardiolipin Biosynthesis CL(8:0/22:0/22:0/24:0) (SMP0339659)

Organism: Mus musculus
Category: Metabolite Pathway / Metabolic

Reactions among these elements:
1. Dihydroxyacetone phosphate + NADH => Glycerol 3-phosphate + NAD; catalyst: Glycerol-3-phosphate dehydrogenase [NAD(+)], cytoplasmic (Gpd1)
2. Octanoyl-CoA + Glycerol 3-phosphate => Coenzyme A + LysoPA(8:0/0:0); catalyst: Glycerol-3-phosphate acyltransferase (Gpam)

Proteins:
Glycerol-3-phosphate dehydrogenase [NAD(+)], cytoplasmic (Gpd1, P13707); Glycerol-3-phosphate dehydrogenase [NAD(+)], cytoplasmic (Gpd1, Q5DTS5); 1-Acyl-sn-glycerol-3-phosphate acyltransferase epsilon (Agpat5, Q9D1E8); 1-acyl-sn-glycerol-3-phosphate acyltransferase epsilon (Agpat5, Q8CGN6); Phosphatidate cytidylyltransferase 2 (Cds2, Q99L43); Phosphatidate cytidylyltransferase 2 (Cds2, Q6NSU1); CDP-diacylglycerol--glycerol-3-phosphate 3-phosphatidyltransferase, mitochondrial (Pgs1, Q8BHF7); CDP-diacylglycerol--glycerol-3-phosphate 3-phosphatidyltransferase, mitochondrial (Pgs1, Q8R4R7); Phosphatidylglycerophosphatase and protein-tyrosine phosphatase 1 (Ptpmt1, Q66GT5); Phosphatidylglycerophosphatase and protein-tyrosine phosphatase 1 (Ptpmt1, Q9D622); Glycerol-3-phosphate acyltransferase; Cardiolipin synthase

Genes in the diagram:
Gpam, Crls1

Metabolites:
CDP-DG(22:0/24:0); Coenzyme A; Cytidine monophosphate; Cytidine triphosphate; Dihydroxyacetone phosphate; Docosanoyl-CoA; Glycerol 3-phosphate; Hydrogen Ion; LysoPA(8:0/0:0); NAD; NADH; Octanoyl-CoA; PA(8:0/22:0); PG(16:0/16:0); Phosphate; Pyrophosphate; Water

Summary:
Cardiolipin (CL) is an important component of the inner mitochondrial membrane where it constitutes about 20% of the total lipid composition. It is essential for the optimal function of numerous enzymes that are involved in mitochondrial energy metabolism (Wikipedia). Cardiolipin biosynthesis occurs mainly in the mitochondria, but there also exists an alternative synthesis route for CDP-diacylglycerol that takes place in the endoplasmic reticulum. This second route may supplement this pathway. All membrane-localized enzymes are coloured dark green in the image. First, dihydroxyacetone phosphate (or glycerone phosphate) from glycolysis is used by the cytosolic enzyme glycerol-3-phosphate dehydrogenase [NAD(+)] to synthesize sn-glycerol 3-phosphate. Second, the mitochondrial outer membrane enzyme glycerol-3-phosphate acyltransferase esterifies an acyl-group to the sn-1 position of sn-glycerol 3-phosphate to form 1-acyl-sn-glycerol 3-phosphate (lysophosphatidic acid or LPA). Third, the enzyme 1-acyl-sn-glycerol-3-phosphate acyltransferase converts LPA into phosphatidic acid (PA or 1,2-diacyl-sn-glycerol 3-phosphate) by esterifying an acyl-group to the sn-2 position of the glycerol backbone. PA is then transferred to the inner mitochondrial membrane to continue cardiolipin synthesis. Fourth, magnesium-dependent phosphatidate cytidylyltransferase catalyzes the conversion of PA into CDP-diacylglycerol. Fifth, CDP-diacylglycerol--glycerol-3-phosphate 3-phosphatidyltransferase synthesizes phosphatidylglycerophosphate (PGP). Sixth, phosphatidylglycerophosphatase and protein-tyrosine phosphatase dephosphorylates PGP to form phosphatidylglycerol (PG). Last, cardiolipin synthase catalyzes the synthesis of cardiolipin by transferring a phosphatidyl group from a second CDP-diacylglycerol to PG. It requires a divalent metal cation cofactor.

References:
PMID 3027100, PMID 3755721, PMID 3015943, PMID 1721057, PMID 16682971, PMID 16141072